Phenylalanine, tyrosine and tryptophan biosynthesis in Thermobispora bispora (strain ATCC 19993 / DSM 43833 / CBS 139.67 / JCM 10125 / NBRC 14880 / R51)
Subsystem of Path2Models BMID000000141770, a genome-scale metabolic model of Thermobispora bispora (strain ATCC 19993 / DSM 43833 / CBS 139.67 / JCM 10125 / NBRC 14880 / R51). It holds 30 reactions and 47 genes.
The model assigns no subsystems; reactions are grouped by the KEGG pathway of their KEGG reaction, so a group may be only a fragment of its pathway. Arrows are two-way because the pipeline did not curate directions.

- H2O + D-glyceraldehyde 3-phosphate + L-tryptophan zwitterion <-> L-serine + (1S,2R)-1-C-(indol-3-yl)glycerol 3-phosphate(2-) in the intracellular. L-serine hydro-lyase [adding 1-C-(indol-3-yl)glycerol 3-phosphate; L-tryptophan and glyceraldehyde-3-phosphate-forming] (EC 4.2.1.20), encoded by Tbis_1451 or Tbis_1452 or Tbis_3218 or MetaCyc_GHSI_1474_MONOMER.
- indole + D-glyceraldehyde 3-phosphate <-> (1S,2R)-1-C-(indol-3-yl)glycerol 3-phosphate(2-) in the intracellular. (1S,2R)-1-C-(indol-3-yl)glycerol 3-phosphate D-glyceraldehyde-3-phosphate-lyase (EC 4.1.2.8, 4.2.1.20), encoded by Tbis_1452 or MetaCyc_GHSI_1475_MONOMER or MetaCyc_GHSI_1474_MONOMER.
- H(+) + 1-(2-carboxylatophenylamino)-1-deoxy-D-ribulose 5-phosphate(3-) <-> CO(2) + H2O + (1S,2R)-1-C-(indol-3-yl)glycerol 3-phosphate(2-) in the intracellular. 1-(2-Carboxyphenylamino)-1-deoxy-D-ribulose-5-phosphate carboxy-lyase(cyclizing) (EC 4.1.1.48), encoded by Tbis_1450 or MetaCyc_GHSI_1473_MONOMER.
- H(+) + prephenate <-> CO(2) + H2O + keto-phenylpyruvate in the intracellular. prephenate hydro-lyase (decarboxylating; phenylpyruvate-forming) (EC 1.3.1.12, 4.2.1.51, 4.2.1.91), encoded by Tbis_0071 or MetaCyc_GHSI_74_MONOMER.
- H(+) + L-arogenate(1-) <-> CO(2) + H2O + L-phenylalanine in the intracellular. L-arogenate hydro-lyase (decarboxylating; L-phenylalanine-forming) (EC 4.2.1.51, 4.2.1.91), encoded by Tbis_0071.
- prephenate + NAD(+) <-> NADH(2-) + CO(2) + 3-(4-hydroxyphenyl)pyruvate in the intracellular. Prephenate:NAD+ oxidoreductase(decarboxylating) (EC 1.3.1.12, 1.3.1.43, 1.3.1.52), encoded by Tbis_1495 or MetaCyc_GHSI_1519_MONOMER.
- 2-oxoglutarate + L-tyrosine zwitterion <-> 3-(4-hydroxyphenyl)pyruvate + L-glutamate in the intracellular. L-tyrosine:2-oxoglutarate aminotransferase (EC 2.6.1.1, 2.6.1.5, 2.6.1.57, 2.6.1.9), encoded by Tbis_2568 or Tbis_0166 or Tbis_1435 or MetaCyc_GHSI_3647_MONOMER.
- CO(2) + 3-(4-hydroxyphenyl)pyruvate + NADPH <-> NADP(+) + prephenate in the intracellular. Prephenate:NADP+ oxidoreductase(decarboxylating) (EC 1.3.1.13, 1.3.1.43), encoded by Tbis_1495 or MetaCyc_GHSI_1519_MONOMER.
- H(+) + NADPH + 3-Dehydroshikimate <-> NADP(+) + shikimate in the intracellular. Shikimate:NADP+ 3-oxidoreductase (EC 1.1.1.25, 1.1.1.282), encoded by Tbis_2043 or MetaCyc_GHSI_2068_MONOMER.
- H(+) + 3-phosphoshikimate + ADP <-> ATP + shikimate in the intracellular. ATP:shikimate 3-phosphotransferase (EC 2.7.1.71), encoded by Tbis_2209 or Tbis_2743 or MetaCyc_GHSI_2242_MONOMER or MetaCyc_GHSI_2786_MONOMER.
- 3-Dehydroshikimate + pyrroloquinoline quinol(3-) <-> pyrroloquinoline quinone + shikimate in the intracellular. Shikimate:pyrroloquinoline-quinone 3-oxidoreductase (EC 1.1.5.8, 1.1.99.25), encoded by Tbis_2043.
- H(+) + NADH(2-) + 3-Dehydroshikimate <-> shikimate + NAD(+) in the intracellular. shikimate:NAD+ 3-oxidoreductase (EC 1.1.1.-, 1.1.1.25, 1.1.1.282), encoded by Tbis_2043.
- H2O + NAD(+) + L-phenylalanine <-> H(+) + NADH(2-) + NH4(+) + keto-phenylpyruvate in the intracellular. L-phenylalanine:NAD+ oxidoreductase (deaminating) (EC 1.4.1.20, 1.4.1.9), encoded by Tbis_0166 or Tbis_1435 or Tbis_2568.
- H(+) + anthranilate + H2O + pyruvate <-> NH4(+) + chorismate(2-) in the intracellular. chorismate pyruvate-lyase (amino-accepting; anthranilate-forming) (EC 4.1.3.27), encoded by Tbis_1688.
- chorismate(2-) + phosphate <-> 5-O-(1-carboxylatovinyl)-3-phosphonatoshikimate in the intracellular. 5-O-(1-Carboxyvinyl)-3-phosphoshikimate phosphate-lyase (chorismate-forming) (EC 4.2.3.5), encoded by Tbis_2210 or MetaCyc_GHSI_2243_MONOMER.
- 3-phosphoshikimate + phosphoenolpyruvate <-> 5-O-(1-carboxylatovinyl)-3-phosphonatoshikimate + phosphate in the intracellular. Phosphoenolpyruvate:3-phosphoshikimate 5-O-(1-carboxyvinyl)-transferase (EC 2.5.1.19), encoded by Tbis_2927 or MetaCyc_GHSI_2974_MONOMER.
- H(+) + anthranilate + pyruvate + L-glutamate <-> chorismate(2-) + L-glutamine zwitterion in the intracellular. Chorismate pyruvate-lyase (amino-accepting) (EC 4.1.3.27), encoded by Tbis_1688 or MetaCyc_GHSI_59_MONOMER or MetaCyc_GHSI_1713_MONOMER or MetaCyc_GHSI_2123_MONOMER.
- chorismate(2-) <-> prephenate in the intracellular. Chorismate pyruvatemutase (EC 5.4.99.5), encoded by Tbis_1494 or MetaCyc_GHSI_1447_MONOMER or MetaCyc_GHSI_1518_MONOMER.
- H2O + dioxygen + L-phenylalanine <-> NH4(+) + keto-phenylpyruvate + hydrogen peroxide in the intracellular. L-Phenylalanine:oxygen oxidoreductase (deaminating) (EC 1.4.3.2), encoded by Tbis_0166 or Tbis_1435 or Tbis_2568.
- H(+) + H2O + dioxygen + L-tyrosine zwitterion <-> H(+) + NH4(+) + 3-(4-hydroxyphenyl)pyruvate + hydrogen peroxide in the intracellular. L-Tyrosine:oxygen oxidoreductase (deaminating) (EC 1.4.3.2), encoded by Tbis_0166 or Tbis_1435 or Tbis_2568.
- pyruvate + L-tyrosine zwitterion <-> 3-(4-hydroxyphenyl)pyruvate + L-alanine zwitterion in the intracellular. L-tyrosine:pyruvate aminotransferase (EC 2.6.1.58), encoded by Tbis_0166 or Tbis_1435 or Tbis_2568.
- pyruvate + L-phenylalanine <-> keto-phenylpyruvate + L-alanine zwitterion in the intracellular. L-phenylalanine:pyruvate aminotransferase (EC 2.6.1.58), encoded by Tbis_0166 or Tbis_1435 or Tbis_2568.
- 2-oxoglutarate + L-phenylalanine <-> keto-phenylpyruvate + L-glutamate in the intracellular. L-Phenylalanine:2-oxoglutarate aminotransferase (EC 2.6.1.1, 2.6.1.24, 2.6.1.42, 2.6.1.5, 2.6.1.57, 2.6.1.58, 2.6.1.60, 2.6.1.7, 2.6.1.9), encoded by Tbis_0166 or Tbis_1435 or Tbis_2568.
- 5,6,7,8-tetrahydrobiopterin + dioxygen + L-phenylalanine <-> H2O + D-erythro-7,8-dihydrobiopterin + L-tyrosine zwitterion in the intracellular. L-Phenylalanine,tetrahydrobiopterin:oxygen oxidoreductase (4-hydroxylating) (EC 1.14.16.1), encoded by Tbis_1027.
- H2O + L-tryptophan zwitterion <-> indole + L-serine in the intracellular. L-serine hydro-lyase (adding indole; L-tryptophan-forming) (EC 4.2.1.122, 4.2.1.20), encoded by Tbis_1451 or Tbis_3218 or Tbis_1452 or MetaCyc_GHSI_1474_MONOMER.
- H2O + D-erythrose 4-phosphate(2-) + phosphoenolpyruvate <-> 7-phospho-2-dehydro-3-deoxy-D-arabino-heptonate + phosphate in the intracellular. Phosphoenolpyruvate:D-erythrose-4-phosphate C-(1-carboxyvinyl)transferase (phosphate hydrolysing, 2-carboxy-2-oxoethyl-forming) (EC 2.5.1.54, 4.1.2.15), encoded by Tbis_1328 or Tbis_1899 or MetaCyc_GHSI_1219_MONOMER or MetaCyc_GHSI_1351_MONOMER or MetaCyc_GHSI_1924_MONOMER.
- (-)-3-dehydroquinate + phosphate <-> 7-phospho-2-dehydro-3-deoxy-D-arabino-heptonate in the intracellular. 2-Dehydro-3-deoxy-D-arabino-heptonate 7-phosphate phosphate-lyase (cyclyzing) (EC 4.2.3.4, 4.6.1.3), encoded by Tbis_2208 or MetaCyc_GHSI_738_MONOMER or MetaCyc_GHSI_2241_MONOMER.
- anthranilate + 5-phosphoribosyl diphosphate <-> diphosphate(3-) + N-(5-phosphonato-beta-D-ribosyl)anthranilate in the intracellular. N-(5-Phospho-D-ribosyl)anthranilate:pyrophosphate phosphoribosyl-transferase (EC 2.4.2.18), encoded by Tbis_1298 or MetaCyc_GHSI_1321_MONOMER.
- N-(5-phosphonato-beta-D-ribosyl)anthranilate <-> 1-(2-carboxylatophenylamino)-1-deoxy-D-ribulose 5-phosphate(3-) in the intracellular. N-(5-Phospho-beta-D-ribosyl)anthranilate ketol-isomerase (EC 5.3.1.24), encoded by Tbis_1438 or MetaCyc_GHSI_1461_MONOMER.
- H2O + 3-Dehydroshikimate <-> (-)-3-dehydroquinate in the intracellular. 3-Dehydroquinate hydro-lyase (EC 4.2.1.10), encoded by Tbis_2207 or MetaCyc_GHSI_2240_MONOMER.